Pathway: Inositol phosphate metabolism - Arthrobacter sp. Rue61a
KEGG pathway arr00562
Organism: Arthrobacter sp. Rue61a (Prokaryotes > Bacteria > Actinomycetota > Arthrobacter)
Derived from the reference map by orthology, which does not show that the pathway is active here.
Class: Metabolism > Carbohydrate metabolism

Reactions
- 1D-myo-Inositol 3-phosphate => myo-Inositol. 1D-myo-Inositol 3-phosphate + H2O <=> myo-Inositol + Orthophosphate (R01187, EC 3.1.3.25). Catalysed by myo-inositol-1(or 4)-monophosphatase: ARUE_c09940, suhB (ARUE_c13500).
- 1-Phosphatidyl-D-myo-inositol => Inositol 1-phosphate. 1-Phosphatidyl-D-myo-inositol + H2O <=> Inositol 1-phosphate + 1,2-Diacyl-sn-glycerol (R03332, EC 3.1.4.3). Catalysed by phospholipase C: plcN (ARUE_c31850).
- Inositol 1-phosphate => myo-Inositol. Inositol 1-phosphate + H2O <=> myo-Inositol + Orthophosphate (R01185, EC 3.1.3.25). Catalysed by myo-inositol-1(or 4)-monophosphatase: ARUE_c09940, suhB.
- 1D-myo-Inositol 3-phosphate => 1-Phosphatidyl-1D-myo-inositol 3-phosphate. 1D-myo-Inositol 3-phosphate + CDP-diacylglycerol <=> 1-Phosphatidyl-1D-myo-inositol 3-phosphate + CMP (R13328, EC 2.7.8.-). Catalysed by phosphatidylinositol phosphate synthase: pgsA3 (ARUE_c24620).
- myo-Inositol 4-phosphate => myo-Inositol. myo-Inositol 4-phosphate + H2O <=> myo-Inositol + Orthophosphate (R01186, EC 3.1.3.25). Catalysed by myo-inositol-1(or 4)-monophosphatase: ARUE_c09940, suhB.
- D-Glucose 6-phosphate <=> 1D-myo-Inositol 3-phosphate (R07324, EC 5.5.1.4). Catalysed by myo-inositol-1-phosphate synthase: ARUE_c30440.
